filtered-Reactions.tbl (DriesClose/Validation-PaRMMoSaHN): gluconeogenesis III
Organism: an organism or community that the file does not name
18 reactions and 11 genes.

1. 2-phospho-D-glycerate hydro-lyase (phosphoenolpyruvate-forming) (rxn00459_c0), EC 4.2.1.11
   2-Phospho-D-glycerate <=> H2O + Phosphoenolpyruvate  (cytosol)
   Genes: BPNJPA_06610 or BPNJPA_13120

2. D-Fructose-1,6-bisphosphate 1-phosphohydrolase (rxn00549_c0), EC 3.1.3.11
   H2O + D-fructose-1,6-bisphosphate => Phosphate + D-fructose-6-phosphate  (cytosol)
   Genes: BPNJPA_10420

3. D-glucose-6-phosphate aldose-ketose-isomerase (rxn00558_c0), EC 5.3.1.9
   D-glucose-6-phosphate <=> D-fructose-6-phosphate  (cytosol)
   Genes: BPNJPA_03435

4. beta-D-Glucose 6-phosphate ketol-isomerase (rxn02380_c0), EC 5.3.1.9
   beta-D-Glucose 6-phosphate <=> D-fructose-6-phosphate  (cytosol)
   Genes: BPNJPA_03435

5. D-fructose-1,6-bisphosphate D-glyceraldehyde-3-phosphate-lyase (glycerone-phosphate-forming) (rxn00786_c0), EC 4.1.2.13, 4.1.2.7
   D-fructose-1,6-bisphosphate <=> Glycerone-phosphate + Glyceraldehyde3-phosphate  (cytosol)
   Genes: BPNJPA_01230 or BPNJPA_12325

6. D-glyceraldehyde-3-phosphate aldose-ketose-isomerase (rxn00747_c0), EC 5.3.1.1
   Glyceraldehyde3-phosphate <=> Glycerone-phosphate  (cytosol)
   Genes: BPNJPA_06125

7. Sedoheptulose 1,7-bisphosphate D-glyceraldehyde-3-phosphate-lyase (rxn01334_c0), EC 4.1.2.13, 4.1.2.7
   Sedoheptulose 1,7-bisphosphate <=> Glycerone-phosphate + D-Erythrose4-phosphate  (cytosol)
   Genes: BPNJPA_01230 or BPNJPA_12325

8. D-Fructose 1-phosphate D-glyceraldehyde-3-phosphate-lyase (rxn01870_c0), EC 4.1.2.13, 4.1.2.7
   D-fructose-1-phosphate <=> Glycerone-phosphate + D-Glyceraldehyde  (cytosol)
   Genes: BPNJPA_01230 or BPNJPA_12325

9. beta-D-fructose-1,6-bisphosphate D-glyceraldehyde-3-phosphate-lyase (glycerone-phosphate-forming) (rxn15116_c0), EC 4.1.2.13, 4.1.2.7
   1,6-di-O-phosphonato-beta-D-fructofuranose <=> Glycerone-phosphate + Glyceraldehyde3-phosphate  (cytosol)
   Genes: BPNJPA_01230 or BPNJPA_12325

10. D-Glyceraldehyde-3-phosphate:NAD+ oxidoreductase(phosphorylating) (rxn00781_c0), EC 1.2.1.12
   Phosphate + NAD + Glyceraldehyde3-phosphate <=> H+ + NADH + 1,3-Bisphospho-D-glycerate  (cytosol)
   Genes: BPNJPA_06115

11. ATP:3-phospho-D-glycerate 1-phosphotransferase (rxn01100_c0), EC 2.7.2.3
   ATP + 3-Phosphoglycerate <=> ADP + 1,3-Bisphospho-D-glycerate  (cytosol)
   Genes: BPNJPA_06120

12. 2,3-bisphospho-D-glycerate 2-phosphohydrolase (rxn01104_c0), EC 5.4.2.11, 3.1.3.13
   H2O + DPG => 2 H+ + Phosphate + 3-Phosphoglycerate  (cytosol)
   Genes: BPNJPA_10385

13. 2-Phospho-D-glycerate 2,3-phosphomutase (rxn01106_c0), EC 5.4.2.12
   2-Phospho-D-glycerate <=> 3-Phosphoglycerate  (cytosol)
   Genes: BPNJPA_06155 or BPNJPA_10385

14. alpha-D-Glucose 6-phosphate ketol-isomerase (rxn01977_c0), EC 5.3.1.9
   D-glucose-6-phosphate <=> beta-D-Glucose 6-phosphate  (cytosol)
   Genes: BPNJPA_03435

15. 3-Phospho-D-erythronate hydro-lyase (rxn02936_c0), EC 4.2.1.11
   3-Phospho-D-erythronate <=> H2O + Phosphoenol-4-deoxy-3-tetrulosonate  (cytosol)
   Genes: BPNJPA_06610 or BPNJPA_13120

16. alpha-D-Glucose 6-phosphate ketol-isomerase (rxn15364_c0), EC 5.3.1.9
   6-O-phosphonato-alpha-D-glucopyranose <=> 6-O-phosphonato-beta-D-fructofuranose  (cytosol)
   Genes: BPNJPA_03435

17. beta-D-Fructose 1,6-bisphosphate 1-phosphohydrolase (rxn15494_c0), EC 3.1.3.11
   H2O + 1,6-di-O-phosphonato-beta-D-fructofuranose => Phosphate + 6-O-phosphonato-beta-D-fructofuranose  (cytosol)
   Genes: BPNJPA_10420

18. Fructose-bisphosphatase (rxn33589_c0), EC 3.1.3.11
   H2O + 1,6-di-O-phosphonato-beta-D-fructofuranose => Phosphate + D-fructose-6-phosphate  (cytosol)
   Genes: BPNJPA_10420

Genes: BPNJPA_06610, BPNJPA_13120, BPNJPA_10420, BPNJPA_03435, BPNJPA_06125, BPNJPA_06115, BPNJPA_01230, BPNJPA_12325, BPNJPA_06120, BPNJPA_10385, BPNJPA_06155